Streptomycin biosynthesis in Lactobacillus gasseri
Subsystem of Lactobacillus gasseri 224-1 (Tjmoutinho/Lactobacillus), a genome-scale metabolic model of Lactobacillus gasseri. It holds 5 reactions and 7 genes.
The model file names no subsystems; reactions are grouped by the subsystem or pathway that their identifiers have in BiGG, VMH, KEGG or MetaCyc, so a group may be only a fragment of its pathway.

1. dTTP:alpha-D-glucose-1-phosphate thymidylyltransferase, EC 2.7.7.24
   Glucose-1-phosphate + TTP <=> PPi + dTDPglucose  (cytosol)
   Genes: 679196_._3_._peg_._1093

2. dTDPglucose 4,6-hydro-lyase, EC 4.2.1.46
   dTDPglucose => H2O + dTDP-4-oxo-6-deoxy-D-glucose  (cytosol)
   Genes: 679196_._3_._peg_._1092

3. dTDP-4-dehydro-6-deoxy-D-glucose 3,5-epimerase, EC 5.1.3.13
   dTDP-4-oxo-6-deoxy-D-glucose <=> dTDP-4-oxo-L-rhamnose  (cytosol)
   Genes: 679196_._3_._peg_._1094

4. dTDP-6-deoxy-L-mannose:NADP+ 4-oxidoreductase, EC 1.1.1.133
   NADP + dTDP-rhamnose <=> NADPH + H+ + dTDP-4-oxo-L-rhamnose  (cytosol)
   Genes: 679196_._3_._peg_._1096 or 679196_._3_._peg_._1096

5. ATP:streptomycin 6-phosphotransferase, EC 2.7.1.72
   ATP + Streptomycin <=> ADP + Streptomycin 6-phosphate  (cytosol)
   Genes: 679196_._3_._peg_._71 or 679196_._3_._peg_._72 or 679196_._3_._peg_._73

Genes: 679196_._3_._peg_._1094, 679196_._3_._peg_._1092, 679196_._3_._peg_._1093, 679196_._3_._peg_._71, 679196_._3_._peg_._72, 679196_._3_._peg_._73, 679196_._3_._peg_._1096